1207470.4 (emmamglass/PATHGENN): genome-scale metabolic model of Streptococcus pyogenes M1 476
File 1207470.4.sbml in the GitHub repository emmamglass/PATHGENN.

The model has 878 reactions, 950 metabolites and 594 genes. Metabolites by compartment: cytosol 902, extracellular 48.
The model file names no subsystems; reactions are grouped by the subsystem or pathway that their identifiers have in BiGG, VMH, KEGG or MetaCyc, so a group may be only a fragment of its pathway.

Subsystems (reactions, genes):
- Reactions with no subsystem: 86, 75
- Purine metabolism: 75, 69
- Pyrimidine metabolism: 63, 49
- Exchange and demand reactions: 49, 0
- Transport: 40, 0
- Fatty acid biosynthesis: 38, 14
- Glycolysis / Gluconeogenesis: 26, 32
- Metabolism of xenobiotics by cytochrome P450: 20, 4
- Cysteine and methionine metabolism: 17, 22
- Galactose metabolism: 16, 30
- Pentose phosphate pathway: 15, 21
- Phenylalanine, tyrosine and tryptophan biosynthesis: 14, 20
- Arginine and proline metabolism: 14, 15
- One carbon pool by folate: 14, 11
- Nicotinate and nicotinamide metabolism: 13, 16
- Amino sugar and nucleotide sugar metabolism: 13, 13
- Terpenoid backbone biosynthesis: 12, 12
- Alanine, aspartate and glutamate metabolism: 12, 15
- Starch and sucrose metabolism: 12, 14
- Folate biosynthesis: 11, 9
- Glycerophospholipid metabolism: 11, 10
- Phenylalanine metabolism: 11, 13
- Pyruvate metabolism: 10, 20
- Pantothenate and CoA biosynthesis: 10, 7
- Valine, leucine and isoleucine degradation: 10, 3
- Drug metabolism - other enzymes: 9, 10
- Fatty acid elongation: 9, 5
- Fructose and mannose metabolism: 9, 17
- Ubiquinone and other terpenoid-quinone biosynthesis: 8, 3
- Chloroalkane and chloroalkene degradation: 7, 5
- Lysine biosynthesis: 7, 9
- Peptidoglycan biosynthesis: 7, 8
- Streptomycin biosynthesis: 7, 11
- Glycine, serine and threonine metabolism: 7, 10
- Methane metabolism: 7, 6
- Chlorocyclohexane and chlorobenzene degradation: 6, 4
- Butanoate metabolism: 6, 8
- Pentose and glucuronate interconversions: 5, 7
- Propanoate metabolism: 5, 11
- Tyrosine metabolism: 5, 3
- Porphyrin and chlorophyll metabolism: 5, 9
- Limonene and pinene degradation: 5, 4
- Histidine metabolism: 5, 6
- Selenocompound metabolism: 5, 14
- Glycerolipid metabolism: 5, 8
- Vitamin B6 metabolism: 5, 3
- Riboflavin metabolism: 4, 9
- Drug metabolism - cytochrome P450: 4, 4
- Aminobenzoate degradation: 4, 10
- Glutathione metabolism: 4, 4
- Sulfur metabolism: 4, 4
- Inositol phosphate metabolism: 4, 3
- Nitrotoluene degradation: 3, 2
- Fatty Acid Degradation: 3, 7
- Benzoate degradation: 3, 3
- Xylene degradation: 3, 3
- Thiamine metabolism: 3, 3
- D-Glutamine and D-glutamate metabolism: 3, 4
- D-Alanine metabolism: 3, 4
- Glyoxylate and dicarboxylate metabolism: 3, 4
- Synthesis and degradation of ketone bodies: 3, 3
- Nitrogen metabolism: 3, 7
- Valine, leucine and isoleucine biosynthesis: 2, 1
- Naphthalene degradation: 2, 3
- Cyanoamino acid metabolism: 2, 2
- Phenylpropanoid biosynthesis: 2, 3
- Aminoacyl-tRNA biosynthesis: 2, 3
- Ascorbate and aldarate metabolism: 2, 10
- Lysine degradation: 2, 5
- Lipoic acid metabolism: 2, 3
- Arachidonic acid metabolism: 2, 2
- Taurine and hypotaurine metabolism: 2, 3
- Biotin metabolism: 2, 1
- Carbon fixation in photosynthetic organisms: 2, 3
- Sphingolipid metabolism: 2, 2
- Styrene degradation: 2, 5
- Tryptophan metabolism: 2, 4
- capsaicin biosynthesis: 2, 0
- pyoverdine I biosynthesis: 2, 0
- Retinol metabolism: 1, 3
- Citrate cycle (TCA cycle): 1, 2
- pyruvate fermentation to acetate and lactate I: 1, 5
- Caprolactam degradation: 1, 3
- N-Glycan biosynthesis: 1, 4
- glycerol degradation V: 1, 4
- beta-Alanine metabolism: 1, 1
- unsaturated, even numbered fatty acid beta-oxidation: 1, 1
- trehalose degradation I (low osmolarity): 1, 1
- Biosynthesis of vancomycin group antibiotics: 1, 1
- enterobacterial common antigen biosynthesis: 1, 1
- molybdenum cofactor biosynthesis: 1, 2
- lactose degradation II: 1, 1
- citrate lyase activation: 1, 3
- superpathway of cytosolic glycolysis (plants), pyruvate dehydrogenase and TCA cycle: 1, 1
- Biosynthesis of ansamycins: 1, 2
- Glycosphingolipid biosynthesis - ganglio series: 1, 2
- superpathway of seleno-compound metabolism: 1, 1
- Lipopolysaccharide biosynthesis: 1, 1
- cyanate degradation: 1, 1
- Steroid hormone biosynthesis: 1, 1
- Biosynthesis of unsaturated fatty acids: 1, 2
- poly(ribitol phosphate) wall teichoic acid biosynthesis I (B. subtilis): 1, 0
- orthanilate degradation: 1, 0
- L-lysine degradation XI (mammalian): 1, 0
- rubber biosynthesis: 1, 0
- L-lysine degradation VI: 1, 0
- 4-aminophenol degradation: 1, 0
- assimilatory sulfate reduction II: 1, 0
- toluene degradation IV (aerobic) (via catechol): 1, 0
- Tropane, piperidine and pyridine alkaloid biosynthesis: 1, 0
- 2-amino-3-carboxymuconate semialdehyde degradation to glutaryl-CoA: 1, 0
- iron reduction and absorption: 1, 0
- Bisphenol degradation: 1, 0
- nitrate reduction I (denitrification): 1, 0
- superpathway of branched chain amino acid biosynthesis: 1, 0
- L-methionine biosynthesis IV (archaea): 1, 0
- nitrate reduction V (assimilatory): 1, 0
- L-lysine biosynthesis I: 1, 0
- hydrogen production I: 1, 0
- 1,3-propanediol biosynthesis (engineered): 1, 0
- nitrite-dependent anaerobic methane oxidation: 1, 0
- nitrogen fixation I (ferredoxin): 1, 0
- nitrogen fixation II (flavodoxin): 1, 0

Biomass reaction Biomass Reaction: 0.4 Protein biosynthesis + 0.15 RNA transcription + 0.05 DNA replication + 0.05 Lipid + 0.2 Cell Wall polymer + 0.2 Cofactor Pool + 20 H2O + 20 ATP => Biomass + 20 ADP + 20 Phosphate